Beta-alanine metabolism in Acinetobacter baumannii ANC 4097
Subsystem of AGORA2 Acinetobacter baumannii ANC 4097, a genome-scale metabolic model of Acinetobacter baumannii ANC 4097, version 2.01. It holds 5 reactions and 10 genes.

1. Aminobutyraldehyde Dehydrogenase, EC 1.2.1.-, 1.2.1.19, 1.2.1.3
   4-Aminobutanal + H2O + NAD+ → 4-Aminobutanoate + 2 H+ + NADH  (cytosol)
   Genes: (F912_RS17130 or F912_RS10460 or F912_RS13105 or F912_RS19380 or F912_RS11290 or F912_RS08105 or F912_RS19575) or F912_RS11250
   Rhea 19108; KEGG R02549; MetaNetX MNXR95191

2. 4-Aminobutyraldehyde:nad[c]+ oxidoreductase, EC 1.2.1.3
   4-Aminobutanal + H2O + NADP+ ⇌ 4-Aminobutanoate + 2 H+ + NADPH  (cytosol)
   Genes: F912_RS19380 or F912_RS13105 or F912_RS17130 or F912_RS10460 or F912_RS08105 or F912_RS19575 or F912_RS11290
   MetaNetX MNXR14923

3. Aspartate 1-Decarboxylase, EC 4.1.1.11, 4.1.1.15
   L-aspartate + H+ → beta-alanine + CO2  (cytosol)
   Genes: 1217638.3.790.peg
   Rhea 19500; KEGG R00489; MetaNetX MNXR96077

4. B-alanine-pyruvate aminotransferase, EC 2.6.1.18
   beta-alanine + Pyruvate ⇌ L-alanine + 3-oxopropanoate  (cytosol)
   Genes: F912_RS17910
   MetaNetX MNXR738

5. Beta-Aminopropion Aldehyde:NAD+ Oxidoreductase
   beta-Aminopropion aldehyde + H2O + NAD+ → beta-alanine + 2 H+ + NADH  (cytosol)
   Genes: F912_RS11290 or F912_RS08105 or F912_RS19575 or F912_RS17130 or F912_RS10460 or F912_RS13105 or F912_RS19380
   MetaNetX MNXR95891